One subsystem of Path2Models BMID000000140891, a genome-scale metabolic model of Akkermansia muciniphila (strain ATCC BAA-835): 2 reactions and 1 gene.
The model assigns no subsystems; reactions are grouped by the KEGG pathway of their KEGG reaction, so a group may be only a fragment of its pathway. Arrows are two-way because the pipeline did not curate directions.

reaction | equation | compartment | EC | gene rule | PMID
acetaldehyde:NAD+ oxidoreductase (CoA-acetylating) | H(+) + NADH(2-) + acetyl-CoA(4-) <=> CoA + acetaldehyde + NAD(+) | intracellular | 1.2.1.10 | MetaCyc_GHZ7_2126_MONOMER | -
4-Oxalocrotonate carboxy-lyase | H(+) + (3E)-2-oxohex-3-enedioate <=> CO(2) + 2-Hydroxy-2,4-pentadienoate | intracellular | 4.1.1.77 | - | -

Subsystem: Dioxin degradation